100_or_mb1_mdr_rdr_dp_mb2_lib_bz_fix (JorgeAEP/JorgeEspejel_MasterThesis): Sterol Biosynthesis
Organism: an organism or community that the file does not name
4 reactions and 3 genes.
The model file names no subsystems; reactions are grouped by the subsystem or pathway that their identifiers have in BiGG, VMH, KEGG or MetaCyc, so a group may be only a fragment of its pathway.

1. Hydroxymethylglutaryl CoA reductase, EC 1.1.1.34
   CoA + R Mevalonate + 2 NADP+ <=> 2 H+ + Hydroxymethylglutaryl CoA + 2 NADPH  (cytosol)
   Genes: DNMBOK_00934
   MetaNetX MNXR100659

2. Mevalonate kinase  atp, EC 2.7.1.36
   ATP + R Mevalonate => R 5 Phosphomevalonate + ADP + H+  (cytosol)
   Genes: DNMBOK_00899
   Rhea 17065, 17066; KEGG R02245; MetaNetX MNXR101495

3. Phosphomevalonate kinase, EC 2.7.4.2
   R 5 Phosphomevalonate + ATP => R 5 Diphosphomevalonate + ADP  (cytosol)
   Rhea 16341, 16342; KEGG R03245; MetaNetX MNXR103043

4. Diphosphomevalonate decarboxylase, EC 4.1.1.33
   R 5 Diphosphomevalonate + ATP => ADP + CO2 + Isopentenyl diphosphate + Phosphate  (cytosol)
   Genes: DNMBOK_00902
   Rhea 23732, 23733; KEGG R01121; MetaNetX MNXR97776